One subsystem of CC (cumbof/muODE), a genome-scale metabolic model of an organism or community that the file does not name: 14 reactions and 10 genes.

- H2O + ATP -> Phosphate + H+ + ADP in the cytosol. ATP phosphohydrolase (protein-secreting) (EC 7.1.2.2), encoded by CP102277_1_2215 or CP102277_1_3063 or CP102277_1_373 or CP102277_1_1980 or CP102277_1_2808 or CP102277_1_89.
- H2O [cytosol] + ATP [cytosol] + Amylotriose [extracellular space] -> Phosphate [cytosol] + H+ [cytosol] + ADP [cytosol] + Amylotriose [cytosol]. ATP phosphohydrolase (disaccharide-importing) (EC 7.5.2.1), encoded by CP102277_1_1980 or CP102277_1_2808 or CP102277_1_89.
- Starch <-> Dextrin in the cytosol. alpha-amylase (EC 3.2.1.1), encoded by CP102277_1_1142 or CP102277_1_2875 or CP102277_1_2978.
- 6 H2O + Maltotridecaose-e0 -> D-Glucose + 6 Maltose in the extracellular space. alpha or beta glcosidase (acting on maltotridecaose) (EC 3.2.1.1), encoded by CP102277_1_1142 or CP102277_1_2875 or CP102277_1_2978.
- H2O [cytosol] + ATP [cytosol] + Maltose [extracellular space] -> Phosphate [cytosol] + H+ [cytosol] + Maltose [cytosol] + ADP [cytosol]. Maltose-ABC transport (EC 3.6.3.18, 3.6.3.19, 3.A.1.1.-), encoded by CP102277_1_1980 or CP102277_1_2396 or CP102277_1_2808 or CP102277_1_89.
- 3 H2O + Maltooctaose-e0 -> 4 Maltose in the extracellular space. alpha or beta glcosidase (acting on maltooctaose) (EC 3.2.1.1), encoded by CP102277_1_1142 or CP102277_1_2875 or CP102277_1_2978.
- 2 H2O + Maltohexaose-e0 -> 3 Maltose in the extracellular space. alpha or beta glcosidase (acting on maltohexose) (EC 3.2.1.1), encoded by CP102277_1_1142 or CP102277_1_2875 or CP102277_1_2978.
- 5 H2O + Maltoundecaose-e0 -> D-Glucose + 5 Maltose in the extracellular space. alpha or beta glcosidase (acting on maltoundecaose) (EC 3.2.1.1), encoded by CP102277_1_1142 or CP102277_1_2875 or CP102277_1_2978.
- 26 H2O + starch (n=27, 3xalpha1-6, 23xalpha1-4)-e0 -> 27 D-Glucose in the extracellular space. gamma-amylase (exo, acting on n=27 starch) (EC 3.2.1.3), no gene assigned.
- 12 H2O + Maltotridecaose-e0 -> 13 D-Glucose in the extracellular space. gamma-amylase (exo, acting on maltotridecaose) (EC 3.2.1.3), no gene assigned.
- 10 H2O + Maltoundecaose-e0 -> 11 D-Glucose in the extracellular space. gamma-amylase (exo, acting on Maltoundecaose) (EC 3.2.1.3), no gene assigned.
- 7 H2O + Maltooctaose-e0 -> 8 D-Glucose in the extracellular space. gamma-amylase (exo, acting on Maltooctaose) (EC 3.2.1.3), no gene assigned.
- 5 H2O + Maltohexaose-e0 -> 6 D-Glucose in the extracellular space. gamma-amylase (exo, acting on Maltohexaose) (EC 3.2.1.3), no gene assigned.
- 18 H2O + starch (n=19, 3xalpha1-6, 15xalpha1-4)-e0 -> 19 D-Glucose in the extracellular space. gamma-amylase (exo, acting on n=19 starch) (EC 3.2.1.3), no gene assigned.

Genes: CP102277_1_2215, CP102277_1_3063, CP102277_1_373, CP102277_1_1980, CP102277_1_2808, CP102277_1_89, CP102277_1_2396, CP102277_1_1142, CP102277_1_2875, CP102277_1_2978

Subsystem: EXC-STARCH-N27